A KEGG organism pathway
Organism: Rhizobium johnstonii (Prokaryotes > Bacteria > Alphaproteobacteria > Rhizobium) (part 2 of 10)
Derived from the reference map by orthology, which does not show that the pathway is active here.

[Reaction sequence 7]
Step 9: L-Histidinol <=> L-Histidinal. L-Histidinol + NAD+ <=> L-Histidinal + NADH + H+ (R03012, EC 1.1.1.23). Catalysed by histidinol dehydrogenase: hisD1 (RL0613).
Step 10: L-Histidinal <=> L-Histidine. L-Histidinal + H2O + NAD+ <=> L-Histidine + NADH + H+ (R01163, EC 1.1.1.23). Catalysed by histidinol dehydrogenase: hisD1.

[Reaction sequence 8]
Step 1: L-Aspartate <=> 4-Phospho-L-aspartate. ATP + L-Aspartate <=> ADP + 4-Phospho-L-aspartate (R00480, EC 2.7.2.4). Catalysed by aspartate kinase: aspC (RL4284).
Step 2: 4-Phospho-L-aspartate <=> L-Aspartate 4-semialdehyde. L-Aspartate 4-semialdehyde + Orthophosphate + NADP+ <=> 4-Phospho-L-aspartate + NADPH + H+ (R02291, EC 1.2.1.11). Catalysed by aspartate-semialdehyde dehydrogenase: asd (RL4715).
Step 3: L-Aspartate 4-semialdehyde <=> (2S,4S)-4-Hydroxy-2,3,4,5-tetrahydrodipicolinate. L-Aspartate 4-semialdehyde + Pyruvate <=> (2S,4S)-4-Hydroxy-2,3,4,5-tetrahydrodipicolinate + H2O (R10147, EC 4.3.3.7). Catalysed by 4-hydroxy-tetrahydrodipicolinate synthase: mosA (RL1502), dapA1 (RL1811), RL3247, RL3594, RL4423, dapA2 (RL4484), pRL110028, pRL120004, pRL120328, pRL120528, pRL120776, pRL90100.
Step 4: (2S,4S)-4-Hydroxy-2,3,4,5-tetrahydrodipicolinate <=> 2,3,4,5-Tetrahydrodipicolinate. 2,3,4,5-Tetrahydrodipicolinate + NAD+ + H2O <=> (2S,4S)-4-Hydroxy-2,3,4,5-tetrahydrodipicolinate + NADH + H+ (R04198, EC 1.17.1.8). Catalysed by 4-hydroxy-tetrahydrodipicolinate reductase: dapB1 (RL0180), dapB2 (RL3002). Alternatively: 2,3,4,5-Tetrahydrodipicolinate + NADP+ + H2O <=> (2S,4S)-4-Hydroxy-2,3,4,5-tetrahydrodipicolinate + NADPH + H+ (R04199, EC 1.17.1.8). Catalysed by 4-hydroxy-tetrahydrodipicolinate reductase: dapB1, dapB2.
Step 5: 2,3,4,5-Tetrahydrodipicolinate <=> N-Succinyl-2-L-amino-6-oxoheptanedioate. Succinyl-CoA + 2,3,4,5-Tetrahydrodipicolinate + H2O <=> CoA + N-Succinyl-2-L-amino-6-oxoheptanedioate (R04365, EC 2.3.1.117). Catalysed by 2,3,4,5-tetrahydropyridine-2,6-dicarboxylate N-succinyltransferase: dapD (RL0437).
Step 6: N-Succinyl-2-L-amino-6-oxoheptanedioate <=> N-Succinyl-LL-2,6-diaminoheptanedioate. N-Succinyl-LL-2,6-diaminoheptanedioate + 2-Oxoglutarate <=> N-Succinyl-2-L-amino-6-oxoheptanedioate + L-Glutamate (R04475, EC 2.6.1.17). Catalysed by acetylornithine/N-succinyldiaminopimelate aminotransferase: gabT2 (RL0549).
Step 7: N-Succinyl-LL-2,6-diaminoheptanedioate <=> LL-2,6-Diaminoheptanedioate. N-Succinyl-LL-2,6-diaminoheptanedioate + H2O <=> Succinate + LL-2,6-Diaminoheptanedioate (R02734, EC 3.5.1.18). Catalysed by succinyl-diaminopimelate desuccinylase: dapE (RL0436).
Step 8: LL-2,6-Diaminoheptanedioate <=> meso-2,6-Diaminoheptanedioate (R02735, EC 5.1.1.7). Catalysed by diaminopimelate epimerase: dapF (RL4545).
Step 9: meso-2,6-Diaminoheptanedioate <=> L-Lysine. meso-2,6-Diaminoheptanedioate <=> L-Lysine + CO2 (R00451, EC 4.1.1.20). Catalysed by diaminopimelate decarboxylase: lysA (RL4325).

[Reaction sequence 9]
Step 1: ADP <=> dADP. dADP + Thioredoxin disulfide + H2O <=> Thioredoxin + ADP (R02017, EC 1.17.4.1). Catalysed by ribonucleoside-diphosphate reductase alpha chain: RL1945, nrdE (RL4259); ribonucleoside-diphosphate reductase beta chain: nrdF (RL4258).
Step 2: dADP <=> dATP. ATP + dADP <=> ADP + dATP (R01137, EC 2.7.4.6). Catalysed by nucleoside-diphosphate kinase: ndk (RL1580).
Step 3: New starting compound: GDP <=> dGDP. dGDP + Thioredoxin disulfide + H2O <=> GDP + Thioredoxin (R02019, EC 1.17.4.1). Catalysed by ribonucleoside-diphosphate reductase alpha chain: RL1945, nrdE; ribonucleoside-diphosphate reductase beta chain: nrdF.
Step 4: dGDP <=> dGTP. ATP + dGDP <=> ADP + dGTP (R01857, EC 2.7.4.6). Catalysed by nucleoside-diphosphate kinase: ndk.
Step 5: New starting compound: CDP <=> dCDP. dCDP + Thioredoxin disulfide + H2O <=> Thioredoxin + CDP (R02024, EC 1.17.4.1). Catalysed by ribonucleoside-diphosphate reductase alpha chain: RL1945, nrdE; ribonucleoside-diphosphate reductase beta chain: nrdF.
Step 6: dCDP <=> dCTP. ATP + dCDP <=> ADP + dCTP (R02326, EC 2.7.4.6). Catalysed by nucleoside-diphosphate kinase: ndk.
Step 7: New starting compound: UDP <=> dUDP. dUDP + Thioredoxin disulfide + H2O <=> Thioredoxin + UDP (R02018, EC 1.17.4.1). Catalysed by ribonucleoside-diphosphate reductase alpha chain: RL1945, nrdE; ribonucleoside-diphosphate reductase beta chain: nrdF.
Step 8: dUDP <=> dUTP. ATP + dUDP <=> ADP + dUTP (R02331, EC 2.7.4.6). Catalysed by nucleoside-diphosphate kinase: ndk.

[Reaction sequence 10]
Step 1: GTP <=> Formamidopyrimidine nucleoside triphosphate. Reaction R00428 (folE, pRL120570), as in step 1 of reaction sequence 3.
Step 2: Formamidopyrimidine nucleoside triphosphate <=> 2,5-Diaminopyrimidine nucleoside triphosphate. Reaction R05046 (folE, pRL120570), as in step 2 of reaction sequence 3.
Step 3: 2,5-Diaminopyrimidine nucleoside triphosphate <=> 2,5-Diamino-6-(5'-triphosphoryl-3',4'-trihydroxy-2'-oxopentyl)-amino-4-oxopyrimidine. Reaction R05048 (folE, pRL120570), as in step 3 of reaction sequence 3.
Step 4: 2,5-Diamino-6-(5'-triphosphoryl-3',4'-trihydroxy-2'-oxopentyl)-amino-4-oxopyrimidine <=> 7,8-Dihydroneopterin 3'-triphosphate. Reaction R04639 (folE, pRL120570), as in step 4 of reaction sequence 3.
Step 5: 7,8-Dihydroneopterin 3'-triphosphate <=> 6-Carboxy-5,6,7,8-tetrahydropterin. 7,8-Dihydroneopterin 3'-triphosphate + H2O <=> 6-Carboxy-5,6,7,8-tetrahydropterin + Acetaldehyde + Triphosphate (R09959, EC 4.1.2.50). Catalysed by 6-pyruvoyltetrahydropterin/6-carboxytetrahydropterin synthase: exsC (RL4255).
Step 6: 6-Carboxy-5,6,7,8-tetrahydropterin <=> 7-Carboxy-7-carbaguanine. 6-Carboxy-5,6,7,8-tetrahydropterin <=> 7-Carboxy-7-carbaguanine + Ammonia (R10002, EC 4.3.99.3). Catalysed by 7-carboxy-7-deazaguanine synthase: exsD (RL4256).
Step 7: 7-Carboxy-7-carbaguanine <=> 7-Cyano-7-carbaguanine. 2 ATP + Ammonia + 7-Carboxy-7-carbaguanine <=> 2 AMP + 2 Diphosphate + 7-Cyano-7-carbaguanine (R09978, EC 6.3.4.20). Catalysed by 7-cyano-7-deazaguanine synthase: RL4254.
Step 8: 7-Cyano-7-carbaguanine <=> 7-Aminomethyl-7-carbaguanine. 7-Aminomethyl-7-carbaguanine + 2 NADP+ <=> 7-Cyano-7-carbaguanine + 2 NADPH + 2 H+ (R07605, EC 1.7.1.13). Catalysed by 7-cyano-7-deazaguanine reductase: RL3517.

[Reaction sequence 11]
Step 1: Phosphoenolpyruvate + D-Erythrose 4-phosphate <=> 2-Dehydro-3-deoxy-D-arabino-heptonate 7-phosphate. Phosphoenolpyruvate + D-Erythrose 4-phosphate + H2O <=> 2-Dehydro-3-deoxy-D-arabino-heptonate 7-phosphate + Orthophosphate (R01826, EC 2.5.1.54). Catalysed by 3-deoxy-7-phosphoheptulonate synthase: aroG (RL2686), RL2692.
Step 2: 2-Dehydro-3-deoxy-D-arabino-heptonate 7-phosphate <=> 3-Dehydroquinate. 2-Dehydro-3-deoxy-D-arabino-heptonate 7-phosphate <=> 3-Dehydroquinate + Orthophosphate (R03083, EC 4.2.3.4). Catalysed by 3-dehydroquinate synthase: aroB (RL4352).
Step 3: 3-Dehydroquinate <=> 3-Dehydroshikimate. 3-Dehydroquinate <=> 3-Dehydroshikimate + H2O (R03084, EC 4.2.1.10). Catalysed by 3-dehydroquinate dehydratase II: RL2090, pRL110076.
Step 4: 3-Dehydroshikimate <=> Shikimate. Shikimate + NADP+ <=> 3-Dehydroshikimate + NADPH + H+ (R02413, EC 1.1.1.25). Catalysed by shikimate dehydrogenase: RL0003, aroE (RL2845).
Step 5: Shikimate <=> Shikimate 3-phosphate. ATP + Shikimate <=> ADP + Shikimate 3-phosphate (R02412, EC 2.7.1.71). Catalysed by shikimate kinase: aroK (RL4353).
Step 6: Shikimate 3-phosphate <=> 5-O-(1-Carboxyvinyl)-3-phosphoshikimate. Phosphoenolpyruvate + Shikimate 3-phosphate <=> Orthophosphate + 5-O-(1-Carboxyvinyl)-3-phosphoshikimate (R03460, EC 2.5.1.19). Catalysed by 3-phosphoshikimate 1-carboxyvinyltransferase: aroA1 (RL0108), aroA2 (RL0945).
Step 7: 5-O-(1-Carboxyvinyl)-3-phosphoshikimate <=> Chorismate. 5-O-(1-Carboxyvinyl)-3-phosphoshikimate <=> Chorismate + Orthophosphate (R01714, EC 4.2.3.5). Catalysed by chorismate synthase: aroC (RL1007).

[Reaction sequence 12]
Step 1: D-Fructose 6-phosphate <=> D-Glucosamine 6-phosphate. L-Glutamine + D-Fructose 6-phosphate <=> L-Glutamate + D-Glucosamine 6-phosphate (R00768, EC 2.6.1.16). Catalysed by glutamine---fructose-6-phosphate transaminase (isomerizing): glmS (RL2382), RL4603, nodM (pRL100180), pRL120250.
Step 2: D-Glucosamine 6-phosphate <=> alpha-D-Glucosamine 1-phosphate. alpha-D-Glucosamine 1-phosphate <=> D-Glucosamine 6-phosphate (R02060, EC 5.4.2.10). Catalysed by phosphoglucosamine mutase: glmM (RL3964).
Step 3: alpha-D-Glucosamine 1-phosphate <=> N-Acetyl-alpha-D-glucosamine 1-phosphate. Acetyl-CoA + alpha-D-Glucosamine 1-phosphate <=> CoA + N-Acetyl-alpha-D-glucosamine 1-phosphate (R05332, EC 2.3.1.157). Catalysed by bifunctional UDP-N-acetylglucosamine pyrophosphorylase / glucosamine-1-phosphate N-acetyltransferase: RL2381.
Step 4: N-Acetyl-alpha-D-glucosamine 1-phosphate <=> UDP-N-acetyl-alpha-D-glucosamine. UTP + N-Acetyl-alpha-D-glucosamine 1-phosphate <=> Diphosphate + UDP-N-acetyl-alpha-D-glucosamine (R00416, EC 2.7.7.23). Catalysed by bifunctional UDP-N-acetylglucosamine pyrophosphorylase / glucosamine-1-phosphate N-acetyltransferase: RL2381.
Step 5: UDP-N-acetyl-alpha-D-glucosamine <=> UDP-N-acetyl-3-(1-carboxyvinyl)-D-glucosamine. Phosphoenolpyruvate + UDP-N-acetyl-alpha-D-glucosamine <=> UDP-N-acetyl-3-(1-carboxyvinyl)-D-glucosamine + Orthophosphate (R00660, EC 2.5.1.7). Catalysed by UDP-N-acetylglucosamine 1-carboxyvinyltransferase: murA (RL0611).
Step 6: UDP-N-acetyl-3-(1-carboxyvinyl)-D-glucosamine <=> UDP-N-acetylmuramate. UDP-N-acetylmuramate + NAD+ <=> UDP-N-acetyl-3-(1-carboxyvinyl)-D-glucosamine + NADH + H+ (R03191, EC 1.3.1.98). Catalysed by UDP-N-acetylmuramate dehydrogenase: RL3305. Alternatively: UDP-N-acetylmuramate + NADP+ <=> UDP-N-acetyl-3-(1-carboxyvinyl)-D-glucosamine + NADPH + H+ (R03192, EC 1.3.1.98). Catalysed by UDP-N-acetylmuramate dehydrogenase: RL3305.

[Reaction sequence 13]
Step 1: Chorismate <=> Anthranilate. Chorismate + Ammonia <=> Anthranilate + Pyruvate + H2O (R00985, EC 4.1.3.27). Catalysed by anthranilate synthase: trpE (RL3521). Alternatively: Chorismate + L-Glutamine <=> Anthranilate + Pyruvate + L-Glutamate (R00986, EC 4.1.3.27). Catalysed by anthranilate synthase: trpE.
Step 2: Anthranilate <=> N-(5-Phospho-D-ribosyl)anthranilate. N-(5-Phospho-D-ribosyl)anthranilate + Diphosphate <=> Anthranilate + 5-Phospho-alpha-D-ribose 1-diphosphate (R01073, EC 2.4.2.18). Catalysed by anthranilate phosphoribosyltransferase: trpD (RL2493).
Step 3: N-(5-Phospho-D-ribosyl)anthranilate <=> 1-(2-Carboxyphenylamino)-1-deoxy-D-ribulose 5-phosphate (R03509, EC 5.3.1.24). Catalysed by phosphoribosylanthranilate isomerase: RL0020.
Step 4: 1-(2-Carboxyphenylamino)-1-deoxy-D-ribulose 5-phosphate <=> Indoleglycerol phosphate. 1-(2-Carboxyphenylamino)-1-deoxy-D-ribulose 5-phosphate <=> Indoleglycerol phosphate + CO2 + H2O (R03508, EC 4.1.1.48). Catalysed by indole-3-glycerol phosphate synthase: trpC (RL2494).
Step 5: Indoleglycerol phosphate <=> L-Tryptophan. L-Serine + Indoleglycerol phosphate <=> L-Tryptophan + D-Glyceraldehyde 3-phosphate + H2O (R02722, EC 4.2.1.20). Catalysed by tryptophan synthase alpha chain: trpA (RL0022); tryptophan synthase beta chain: trpB (RL0021).

[Reaction sequence 14]
Step 1: L-Glutamate <=> N-Acetyl-L-glutamate. Acetyl-CoA + L-Glutamate <=> CoA + N-Acetyl-L-glutamate (R00259, EC 2.3.1.1). Catalysed by glutamate N-acetyltransferase / amino-acid N-acetyltransferase: argJ (RL4296).
Step 2: N-Acetyl-L-glutamate <=> N-Acetyl-L-glutamate 5-phosphate. ATP + N-Acetyl-L-glutamate <=> ADP + N-Acetyl-L-glutamate 5-phosphate (R02649, EC 2.7.2.8). Catalysed by acetylglutamate kinase: argB (RL0445).
Step 3: N-Acetyl-L-glutamate 5-phosphate <=> N-Acetyl-L-glutamate 5-semialdehyde. N-Acetyl-L-glutamate 5-semialdehyde + Orthophosphate + NADP+ <=> N-Acetyl-L-glutamate 5-phosphate + NADPH + H+ (R03443, EC 1.2.1.38). Catalysed by N-acetyl-gamma-glutamyl-phosphate reductase: argC (RL1668).
Step 4: N-Acetyl-L-glutamate 5-semialdehyde <=> N-Acetylornithine. N-Acetylornithine + 2-Oxoglutarate <=> N-Acetyl-L-glutamate 5-semialdehyde + L-Glutamate (R02283, EC 2.6.1.11). Catalysed by acetylornithine/N-succinyldiaminopimelate aminotransferase: gabT2.
Step 5: N-Acetylornithine <=> L-Ornithine. N-Acetylornithine + H2O <=> Acetate + L-Ornithine (R00669, EC 3.5.1.16). Catalysed by acetylornithine deacetylase: pRL120633. Alternatively: N-Acetylornithine + L-Glutamate <=> L-Ornithine + N-Acetyl-L-glutamate (R02282, EC 2.3.1.35). Catalysed by glutamate N-acetyltransferase / amino-acid N-acetyltransferase: argJ.

[Reaction sequence 15]
Step 1: Uracil <=> 5,6-Dihydrouracil. 5,6-Dihydrouracil + NAD+ <=> Uracil + NADH + H+ (R00977, EC 1.3.1.1). Catalysed by dihydropyrimidine dehydrogenase (NAD+) subunit PreT: RL3707; dihydropyrimidine dehydrogenase (NAD+) subunit PreA: pydA (RL3708).
Step 2: 5,6-Dihydrouracil <=> 3-Ureidopropionate. 5,6-Dihydrouracil + H2O <=> 3-Ureidopropionate (R02269, EC 3.5.2.2). Catalysed by dihydropyrimidinase: dht (RL3718), RL4487, pRL120126.
Step 3: 3-Ureidopropionate <=> beta-Alanine. 3-Ureidopropionate + H2O <=> beta-Alanine + CO2 + Ammonia (R00905, EC 3.5.1.6). Catalysed by beta-ureidopropionase / N-carbamoyl-L-amino-acid hydrolase: amaB (RL0367), atcC (RL3716), pRL120159.
Step 4: New starting compound: Thymine <=> (R)-5,6-Dihydrothymine. (R)-5,6-Dihydrothymine + NAD+ <=> Thymine + NADH + H+ (R11026, EC 1.3.1.1). Catalysed by dihydropyrimidine dehydrogenase (NAD+) subunit PreT: RL3707; dihydropyrimidine dehydrogenase (NAD+) subunit PreA: pydA.
Step 5: (R)-5,6-Dihydrothymine <=> (R)-3-Ureidoisobutyrate. (R)-5,6-Dihydrothymine + H2O <=> (R)-3-Ureidoisobutyrate (R03055, EC 3.5.2.2). Catalysed by dihydropyrimidinase: dht, RL4487, pRL120126.
Step 6: (R)-3-Ureidoisobutyrate <=> (R)-3-Amino-2-methylpropanoate. (R)-3-Ureidoisobutyrate + H2O <=> (R)-3-Amino-2-methylpropanoate + CO2 + Ammonia (R04666, EC 3.5.1.6). Catalysed by beta-ureidopropionase / N-carbamoyl-L-amino-acid hydrolase: amaB, atcC, pRL120159.

[Reaction sequence 16]
Step 1: Acetyl-CoA + Oxaloacetate <=> Citrate. Reaction R00351 (ccsA, gltA2, citZ), as in step 1 of reaction sequence 2.
Step 2: Citrate <=> cis-Aconitate. Reaction R01325 (acnA), as in step 2 of reaction sequence 2.
Step 3: cis-Aconitate <=> Isocitrate. Reaction R01900 (acnA), as in step 2 of reaction sequence 2.
Step 4: Isocitrate <=> Glyoxylate. Isocitrate <=> Succinate + Glyoxylate (R00479, EC 4.1.3.1). Catalysed by isocitrate/methylisocitrate lyase: aceA (RL0761).
Step 5: Acetyl-CoA + Glyoxylate <=> (S)-Malate. (S)-Malate + CoA <=> Acetyl-CoA + H2O + Glyoxylate (R00472, EC 2.3.3.9). Catalysed by malate synthase: glcB (RL0054).
Step 6: (S)-Malate <=> Oxaloacetate. Reaction R00342 (mdh), as in step 10 of reaction sequence 2.

[Reaction sequence 17]
Step 1: Glycerone phosphate <=> D-Glyceraldehyde 3-phosphate. D-Glyceraldehyde 3-phosphate <=> Glycerone phosphate (R01015, EC 5.3.1.1). Catalysed by triosephosphate isomerase (TIM): tpiA (RL2513).
Step 2: D-Glyceraldehyde 3-phosphate <=> 3-Phospho-D-glyceroyl phosphate. D-Glyceraldehyde 3-phosphate + Orthophosphate + NAD+ <=> 3-Phospho-D-glyceroyl phosphate + NADH + H+ (R01061, EC 1.2.1.12). Catalysed by glyceraldehyde 3-phosphate dehydrogenase (phosphorylating): gap (RL4007).
Step 3: 3-Phospho-D-glyceroyl phosphate <=> 3-Phospho-D-glycerate. ATP + 3-Phospho-D-glycerate <=> ADP + 3-Phospho-D-glyceroyl phosphate (R01512, EC 2.7.2.3). Catalysed by phosphoglycerate kinase: pgk (RL4011).
Step 4: 3-Phospho-D-glycerate <=> 2-Phospho-D-glycerate. 2-Phospho-D-glycerate <=> 3-Phospho-D-glycerate (R01518, EC 5.4.2.11). Catalysed by 2,3-bisphosphoglycerate-dependent phosphoglycerate mutase: gpmA (RL0179), RL2665.
Step 5: 2-Phospho-D-glycerate <=> Phosphoenolpyruvate. 2-Phospho-D-glycerate <=> Phosphoenolpyruvate + H2O (R00658, EC 4.2.1.11). Catalysed by enolase 1/2/3: eno (RL2239).
Step 6: Phosphoenolpyruvate <=> Pyruvate. ATP + Pyruvate <=> ADP + Phosphoenolpyruvate (R00200, EC 2.7.1.40). Catalysed by pyruvate kinase: ttuE (RL4060).

[Reaction sequence 18]
Step 1: L-Aspartate <=> 4-Phospho-L-aspartate. Reaction R00480 (aspC), as in step 1 of reaction sequence 8.
Step 2: 4-Phospho-L-aspartate <=> L-Aspartate 4-semialdehyde. Reaction R02291 (asd), as in step 2 of reaction sequence 8.
Step 3: L-Aspartate 4-semialdehyde <=> L-Homoserine. L-Homoserine + NAD+ <=> L-Aspartate 4-semialdehyde + NADH + H+ (R01773, EC 1.1.1.3). Catalysed by homoserine dehydrogenase: hom1 (RL2097), hom2 (pRL80071). Alternatively: L-Homoserine + NADP+ <=> L-Aspartate 4-semialdehyde + NADPH + H+ (R01775, EC 1.1.1.3). Catalysed by homoserine dehydrogenase: hom1, hom2.
Step 4: L-Homoserine <=> O-Phospho-L-homoserine. ATP + L-Homoserine <=> ADP + O-Phospho-L-homoserine (R01771, EC 2.7.1.39). Catalysed by homoserine kinase type II: thrB (RL1031).
Step 5: O-Phospho-L-homoserine <=> L-Threonine. O-Phospho-L-homoserine + H2O <=> L-Threonine + Orthophosphate (R01466, EC 4.2.3.1). Catalysed by threonine synthase: thrC (RL1062).

[Reaction sequence 19]
Step 1: D-Glucose 1-phosphate <=> ADP-glucose. ATP + D-Glucose 1-phosphate <=> Diphosphate + ADP-glucose (R00948, EC 2.7.7.27). Catalysed by glucose-1-phosphate adenylyltransferase: glgC (RL4116).
Step 2: ADP-glucose <=> Amylose. ADP-glucose + Amylose <=> ADP + Amylose (R02421, EC 2.4.1.21). Catalysed by starch synthase: glgA (RL4117).
Step 3: Amylose <=> Starch (R02110, EC 2.4.1.18). Catalysed by 1,4-alpha-glucan branching enzyme: RL2413, glgB1 (RL4115), glgB2 (pRL120710), pRL120722.
Step 4: Starch <=> Maltodextrin. Starch + n H2O <=> (n+1) Maltodextrin (R11261, EC 3.2.1.68). Catalysed by isoamylase: treX (pRL110304).
Step 5: Maltodextrin <=> 1-alpha-D-[(1->4)-alpha-D-Glucosyl](n-1)-alpha-D-glucopyranoside (R01824, EC 5.4.99.15). Catalysed by (1->4)-alpha-D-glucan 1-alpha-D-glucosylmutase: treY (pRL110011).
Step 6: 1-alpha-D-[(1->4)-alpha-D-Glucosyl](n-1)-alpha-D-glucopyranoside <=> alpha,alpha-Trehalose. 1-alpha-D-[(1->4)-alpha-D-Glucosyl](n-1)-alpha-D-glucopyranoside + H2O <=> alpha,alpha-Trehalose + Maltodextrin (R11256, EC 3.2.1.141). Catalysed by maltooligosyltrehalose trehalohydrolase: pRL120722.

[Reaction sequence 20]
Step 1: UDP <=> dUDP. Reaction R02018 (RL1945, nrdE, nrdF), as in step 7 of reaction sequence 9.
Step 2: dUDP <=> dUTP. Reaction R02331 (ndk), as in step 8 of reaction sequence 9.
Step 3: dUTP <=> dUMP. dUTP + H2O <=> dUMP + Diphosphate (R02100, EC 3.6.1.23). Catalysed by dUTP diphosphatase: dut (RL0346).
Step 4: dUMP <=> dTMP. dUMP + 5,10-Methylenetetrahydrofolate <=> Dihydrofolate + dTMP (R02101, EC 2.1.1.45). Catalysed by thymidylate synthase: thyA (RL3256).
Step 5: dTMP <=> dTDP. ATP + dTMP <=> ADP + dTDP (R02094, EC 2.7.4.9). Catalysed by dTMP kinase: tmk (RL2476).
Step 6: dTDP <=> dTTP. ATP + dTDP <=> ADP + dTTP (R02093, EC 2.7.4.6). Catalysed by nucleoside-diphosphate kinase: ndk.

[Reaction sequence 21 (genes listed for only part of it)]
Step 1: AMP <=> IMP. Reaction R00181. No gene is listed for this step.
Step 2: IMP <=> Inosine. IMP + H2O <=> Inosine + Orthophosphate (R01126, EC 3.1.3.5). Catalysed by 5'/3'-nucleotidase: surE (RL2050); 5'-nucleotidase / UDP-sugar diphosphatase: RL4075.
Step 3: From the substrate of step 1: AMP <=> Adenosine. AMP + H2O <=> Adenosine + Orthophosphate (R00183, EC 3.1.3.5). Catalysed by 5'/3'-nucleotidase: surE; 5'-nucleotidase / UDP-sugar diphosphatase: RL4075.
Step 4: Adenosine <=> Inosine. Adenosine + H2O <=> Inosine + Ammonia (R01560, EC 3.5.4.4). Catalysed by adenosine deaminase: RL0206; purine-nucleoside/S-methyl-5'-thioadenosine phosphorylase / adenosine deaminase: RL3465.
Step 5: Inosine <=> Hypoxanthine. Inosine + Orthophosphate <=> Hypoxanthine + alpha-D-Ribose 1-phosphate (R01863, EC 2.4.2.1). Catalysed by purine-nucleoside phosphorylase: punA (RL0201); purine-nucleoside/S-methyl-5'-thioadenosine phosphorylase / adenosine deaminase: RL3465.
Step 6: Hypoxanthine <=> Xanthine. Hypoxanthine + NAD+ + H2O <=> Xanthine + NADH + H+ (R01768, EC 1.17.1.4). Catalysed by xanthine dehydrogenase YagR molybdenum-binding subunit: yagR (pRL120300); xanthine dehydrogenase YagS FAD-binding subunit: yagS (pRL120301); xanthine dehydrogenase small subunit: xdhA (RL3570); xanthine dehydrogenase large subunit: xdhB (RL3571); xanthine dehydrogenase YagT iron-sulfur-binding subunit: yagT (pRL120302).
Step 7: Xanthine <=> Urate. Xanthine + NAD+ + H2O <=> Urate + NADH + H+ (R02103, EC 1.17.1.4). Catalysed by xanthine dehydrogenase YagR molybdenum-binding subunit: yagR; xanthine dehydrogenase YagS FAD-binding subunit: yagS; xanthine dehydrogenase small subunit: xdhA; xanthine dehydrogenase large subunit: xdhB; xanthine dehydrogenase YagT iron-sulfur-binding subunit: yagT.

[Reaction sequence 22]
Step 1: IMP <=> Xanthosine 5'-phosphate. IMP + NAD+ + H2O <=> Xanthosine 5'-phosphate + NADH + H+ (R01130, EC 1.1.1.205). Catalysed by IMP dehydrogenase: guaB (RL0847).
Step 2: Xanthosine 5'-phosphate <=> GMP. ATP + Xanthosine 5'-phosphate + Ammonia <=> AMP + Diphosphate + GMP (R01230, EC 6.3.5.2). Catalysed by GMP synthase (glutamine-hydrolysing): RL0251, guaA (RL0315), RL4500. Alternatively: ATP + Xanthosine 5'-phosphate + L-Glutamine + H2O <=> AMP + Diphosphate + GMP + L-Glutamate (R01231, EC 6.3.5.2). Catalysed by GMP synthase (glutamine-hydrolysing): RL0251, guaA, RL4500.
Step 3: GMP <=> GDP. ATP + GMP <=> ADP + GDP (R00332, EC 2.7.4.8). Catalysed by guanylate kinase: gmk (RL1563).
Step 4: GDP <=> GTP. ATP + GDP <=> ADP + GTP (R00330, EC 2.7.4.6). Catalysed by nucleoside-diphosphate kinase: ndk.

[Reaction sequence 23]
Step 1: UMP <=> UDP. ATP + UMP <=> ADP + UDP (R00158, EC 2.7.4.22). Catalysed by uridylate kinase: pyrH (RL2223).
Step 2: UDP <=> UTP. ATP + UDP <=> ADP + UTP (R00156, EC 2.7.4.6). Catalysed by nucleoside-diphosphate kinase: ndk.
Step 3: UTP <=> CTP. ATP + UTP + Ammonia <=> ADP + Orthophosphate + CTP (R00571, EC 6.3.4.2). Catalysed by CTP synthase: pyrG (RL2511). Alternatively: ATP + UTP + L-Glutamine + H2O <=> ADP + Orthophosphate + CTP + L-Glutamate (R00573, EC 6.3.4.2). Catalysed by CTP synthase: pyrG.
Step 4: CTP <=> CDP. ATP + CDP <=> ADP + CTP (R00570, EC 2.7.4.6). Catalysed by nucleoside-diphosphate kinase: ndk.

[Reaction sequence 24]
Step 1: D-Glucuronate <=> D-Fructuronate (R01482, EC 5.3.1.12). Catalysed by glucuronate isomerase: RL0099.
Step 2: D-Fructuronate <=> D-Mannonate. D-Mannonate + NAD+ <=> D-Fructuronate + NADH + H+ (R02454, EC 1.1.1.57). Catalysed by fructuronate reductase: RL0098.
Step 3: D-Mannonate <=> 2-Dehydro-3-deoxy-D-gluconate. D-Mannonate <=> 2-Dehydro-3-deoxy-D-gluconate + H2O (R05606, EC 4.2.1.8). Catalysed by mannonate dehydratase: RL2336, uxuA (pRL90057).
Step 4: 2-Dehydro-3-deoxy-D-gluconate <=> 2-Dehydro-3-deoxy-6-phospho-D-gluconate. ATP + 2-Dehydro-3-deoxy-D-gluconate <=> ADP + 2-Dehydro-3-deoxy-6-phospho-D-gluconate (R01541, EC 2.7.1.45). Catalysed by 2-dehydro-3-deoxygluconokinase: kdgK (RL3548).
Step 5: 2-Dehydro-3-deoxy-6-phospho-D-gluconate <=> Pyruvate + D-Glyceraldehyde 3-phosphate. 2-Dehydro-3-deoxy-6-phospho-D-gluconate <=> D-Glyceraldehyde 3-phosphate + Pyruvate (R05605, EC 4.1.2.14). Catalysed by 2-dehydro-3-deoxyphosphogluconate aldolase / (4S)-4-hydroxy-2-oxoglutarate aldolase: eda (RL4162).

[Reaction sequence 25]
Step 1: L-Tyrosine <=> 3-(4-Hydroxyphenyl)pyruvate. L-Tyrosine + 2-Oxoglutarate <=> 3-(4-Hydroxyphenyl)pyruvate + L-Glutamate (R00734, EC 2.6.1.1, 2.6.1.57, 2.6.1.9). Catalysed by aspartate aminotransferase: aatA (RL3443), aatA2 (pRL100431), aatA3 (pRL120409); histidinol-phosphate aminotransferase: hisC3, hisC1, hisC2; aromatic-amino-acid transaminase: aspC (RL4471), pRL100056.
Step 2: 3-(4-Hydroxyphenyl)pyruvate <=> Homogentisate. 3-(4-Hydroxyphenyl)pyruvate + Oxygen <=> Homogentisate + CO2 (R02521, EC 1.13.11.27). Catalysed by 4-hydroxyphenylpyruvate dioxygenase: RL1863.
Step 3: Homogentisate <=> 4-Maleylacetoacetate. Homogentisate + Oxygen <=> 4-Maleylacetoacetate (R02519, EC 1.13.11.5). Catalysed by homogentisate 1,2-dioxygenase: hmgA (RL1864).
Step 4: 4-Maleylacetoacetate <=> 4-Fumarylacetoacetate (R03181, EC 5.2.1.2). Catalysed by maleylacetoacetate isomerase: RL1866, maiA (RL2736).
Step 5: 4-Fumarylacetoacetate <=> Acetoacetate + Fumarate. Acetoacetate + Fumarate <=> 4-Fumarylacetoacetate + H2O (R01364, EC 3.7.1.2). Catalysed by fumarylacetoacetate (FAA) hydrolase: RL1865.

[Reaction sequence 26]
Step 1: L-Histidine <=> Urocanate. L-Histidine <=> Urocanate + Ammonia (R01168, EC 4.3.1.3). Catalysed by histidine ammonia-lyase: hutH2 (RL0369), hutH1 (RL4470), hutH1 (pRL110205), hutH2 (pRL110215), pRL120749.
Step 2: Urocanate <=> 4-Imidazolone-5-propanoate. 4-Imidazolone-5-propanoate <=> Urocanate + H2O (R02914, EC 4.2.1.49). Catalysed by urocanate hydratase: hutU (RL0364), pRL110203.
Step 3: 4-Imidazolone-5-propanoate <=> N-Formimino-L-glutamate. 4-Imidazolone-5-propanoate + H2O <=> N-Formimino-L-glutamate (R02288, EC 3.5.2.7). Catalysed by imidazolonepropionase: hutI (pRL110206).
Step 4: N-Formimino-L-glutamate <=> N-Formyl-L-glutamate. N-Formimino-L-glutamate + H2O <=> N-Formyl-L-glutamate + Ammonia (R02286, EC 3.5.3.13). Catalysed by formimidoylglutamate deiminase: pRL110207.
Step 5: N-Formyl-L-glutamate <=> L-Glutamate. N-Formyl-L-glutamate + H2O <=> Formate + L-Glutamate (R00525, EC 3.5.1.68). Catalysed by N-formylglutamate deformylase: pRL110204.

[Reaction sequence 27]
Step 1: L-Aspartate <=> Iminoaspartate. L-Aspartate + Oxygen <=> Iminoaspartate + Hydrogen peroxide (R00481, EC 1.4.3.16). Catalysed by L-aspartate oxidase: nadB (pRL110616).
Step 2: Iminoaspartate <=> Quinolinate. Quinolinate + 2 H2O + Orthophosphate <=> Iminoaspartate + Glycerone phosphate (R04292, EC 2.5.1.72). Catalysed by quinolinate synthase: nadA (pRL110617).
Step 3: Quinolinate <=> Nicotinate D-ribonucleotide. Nicotinate D-ribonucleotide + Diphosphate + CO2 <=> Quinolinate + 5-Phospho-alpha-D-ribose 1-diphosphate (R03348, EC 2.4.2.19). Catalysed by nicotinate-nucleotide pyrophosphorylase (carboxylating): nadC (pRL110615).
Step 4: Nicotinate D-ribonucleotide <=> Deamino-NAD+. ATP + Nicotinate D-ribonucleotide <=> Diphosphate + Deamino-NAD+ (R03005, EC 2.7.7.18). Catalysed by nicotinate-nucleotide adenylyltransferase: nadD (RL4684).
Step 5: Deamino-NAD+ <=> NAD+. ATP + Deamino-NAD+ + Ammonia <=> AMP + Diphosphate + NAD+ (R00189, EC 6.3.1.5). Catalysed by NAD+ synthase: nadE2 (RL1332), nadE1 (RL2688).

[Reaction sequence 28]
Step 1: Pantothenate <=> D-4'-Phosphopantothenate. ATP + Pantothenate <=> ADP + D-4'-Phosphopantothenate (R03018, EC 2.7.1.33). Catalysed by type I pantothenate kinase: coaA (RL0040).
Step 2: D-4'-Phosphopantothenate <=> (R)-4'-Phosphopantothenoyl-L-cysteine. CTP + D-4'-Phosphopantothenate + L-Cysteine <=> CMP + Diphosphate + (R)-4'-Phosphopantothenoyl-L-cysteine (R04231, EC 6.3.2.5). Catalysed by phosphopantothenoylcysteine decarboxylase / phosphopantothenate---cysteine ligase: coaBC (RL0357).
Step 3: (R)-4'-Phosphopantothenoyl-L-cysteine <=> Pantetheine 4'-phosphate. (R)-4'-Phosphopantothenoyl-L-cysteine <=> Pantetheine 4'-phosphate + CO2 (R03269, EC 4.1.1.36). Catalysed by phosphopantothenoylcysteine decarboxylase / phosphopantothenate---cysteine ligase: coaBC.
Step 4: Pantetheine 4'-phosphate <=> Dephospho-CoA. ATP + Pantetheine 4'-phosphate <=> Diphosphate + Dephospho-CoA (R03035, EC 2.7.7.3). Catalysed by pantetheine-phosphate adenylyltransferase: RL2403.
Step 5: Dephospho-CoA <=> CoA. ATP + Dephospho-CoA <=> ADP + CoA (R00130, EC 2.7.1.24). Catalysed by dephospho-CoA kinase: RL0004.

[Reaction sequence 29]
Step 1: D-Galactonate <=> 2-Dehydro-3-deoxy-D-galactonate. D-Galactonate <=> 2-Dehydro-3-deoxy-D-galactonate + H2O (R03033, EC 4.2.1.6). Catalysed by galactonate dehydratase: dgoD (RL3850), RL3864, RL4233.
Step 2: 2-Dehydro-3-deoxy-D-galactonate <=> 2-Dehydro-3-deoxy-6-phospho-D-galactonate. ATP + 2-Dehydro-3-deoxy-D-galactonate <=> ADP + 2-Dehydro-3-deoxy-6-phospho-D-galactonate (R03387, EC 2.7.1.58). Catalysed by 2-dehydro-3-deoxygalactonokinase: dgoK (RL0916).
Step 3: 2-Dehydro-3-deoxy-6-phospho-D-galactonate <=> D-Glyceraldehyde 3-phosphate. 2-Dehydro-3-deoxy-6-phospho-D-galactonate <=> Pyruvate + D-Glyceraldehyde 3-phosphate (R01064, EC 4.1.2.21). Catalysed by 2-dehydro-3-deoxyphosphogalactonate aldolase: dgoA (RL0915).
Step 4: D-Glyceraldehyde 3-phosphate <=> 3-Phospho-D-glyceroyl phosphate. Reaction R01061 (gap), as in step 2 of reaction sequence 17.

This pathway is Metabolic pathways - Rhizobium johnstonii.
KEGG pathway rle01100
